# Metabolic pathways - Burkholderia ambifaria MC40-6 (part 5 of 11)
KEGG pathway bac01100
Organism: Burkholderia ambifaria MC40-6 (Prokaryotes > Bacteria > Betaproteobacteria > Burkholderia)
Genes are placed on KEGG's reference pathway by orthology. The organism may not use every step.

## Phosphatidylethanolamine (PE) biosynthesis, PA => PS => PE (module M00093, complete in this genome)
3. Phosphatidylserine <=> Phosphatidylethanolamine. Phosphatidylserine <=> Phosphatidylethanolamine + CO2 (R02055, EC 4.1.1.65). Catalysed by phosphatidylserine decarboxylase: BamMC406_2178, BamMC406_6332.

## Arginine biosynthesis, ornithine => arginine (module M00844, complete in this genome)
1. Carbamoyl phosphate + L-Ornithine <=> L-Citrulline. Carbamoyl phosphate + L-Ornithine <=> Orthophosphate + L-Citrulline (R01398, EC 2.1.3.3). Catalysed by ornithine carbamoyltransferase: BamMC406_2472, BamMC406_4538.
2. L-Citrulline + L-Aspartate <=> N-(L-Arginino)succinate. ATP + L-Citrulline + L-Aspartate <=> AMP + Diphosphate + N-(L-Arginino)succinate (R01954, EC 6.3.4.5). Catalysed by argininosuccinate synthase: BamMC406_3596.
3. N-(L-Arginino)succinate <=> L-Arginine + Fumarate. N-(L-Arginino)succinate <=> Fumarate + L-Arginine (R01086, EC 4.3.2.1). Catalysed by argininosuccinate lyase: BamMC406_2342, BamMC406_6164.

## GDP-Man biosynthesis, Fru-6P => GDP-Man (module M01000, complete in this genome)
1. D-Fructose 6-phosphate <=> D-Mannose 6-phosphate. D-Mannose 6-phosphate <=> D-Fructose 6-phosphate (R00772, EC 5.3.1.8). Catalysed by mannose-1-phosphate guanylyltransferase / mannose-6-phosphate isomerase: BamMC406_0765, BamMC406_1129, BamMC406_3722, BamMC406_4104.
2. D-Mannose 6-phosphate <=> D-Mannose 1-phosphate (R01818, EC 5.4.2.8). Catalysed by phosphomannomutase / phosphoglucomutase: BamMC406_0783.
3. D-Mannose 1-phosphate <=> GDP-mannose. GTP + D-Mannose 1-phosphate <=> Diphosphate + GDP-mannose (R00885, EC 2.7.7.13). Catalysed by mannose-1-phosphate guanylyltransferase / mannose-6-phosphate isomerase: BamMC406_0765, BamMC406_1129, BamMC406_3722, BamMC406_4104.

## GDP-6-deoxy-Tal biosynthesis, GDP-Man => GDP-6-deoxy-Tal (module M01019, complete in this genome)
1. GDP-mannose <=> GDP-4-dehydro-6-deoxy-D-mannose. GDP-mannose <=> GDP-4-dehydro-6-deoxy-D-mannose + H2O (R00888, EC 4.2.1.47). Catalysed by GDPmannose 4,6-dehydratase: BamMC406_0770, BamMC406_3863.
2. GDP-4-dehydro-6-deoxy-D-mannose <=> GDP-6-deoxy-D-talose. GDP-6-deoxy-D-talose + NAD+ <=> GDP-4-dehydro-6-deoxy-D-mannose + NADH + H+ (R03396, EC 1.1.1.135). Catalysed by GDP-6-deoxy-D-talose 4-dehydrogenase: BamMC406_0771, BamMC406_3862. Alternatively: GDP-6-deoxy-D-talose + NADP+ <=> GDP-4-dehydro-6-deoxy-D-mannose + NADPH + H+ (R03398, EC 1.1.1.135). Catalysed by GDP-6-deoxy-D-talose 4-dehydrogenase: BamMC406_0771, BamMC406_3862.

## Cysteine biosynthesis, serine => cysteine (module M00021, complete in this genome)
1. L-Serine <=> O-Acetyl-L-serine. L-Serine + Acetyl-CoA <=> O-Acetyl-L-serine + CoA (R00586, EC 2.3.1.30). Catalysed by serine O-acetyltransferase: BamMC406_1988, BamMC406_3153.
2. O-Acetyl-L-serine + Hydrogen sulfide <=> L-Cysteine. O-Acetyl-L-serine + Hydrogen sulfide <=> L-Cysteine + Acetate (R00897, EC 2.5.1.47). Catalysed by cysteine synthase: BamMC406_6147.

## Glutathione biosynthesis, glutamate => glutathione (module M00118, complete in this genome)
1. L-Glutamate <=> gamma-L-Glutamyl-L-cysteine. ATP + L-Glutamate + L-Cysteine <=> ADP + Orthophosphate + gamma-L-Glutamyl-L-cysteine (R00894, EC 6.3.2.2). Catalysed by glutamate---cysteine ligase: BamMC406_2781, BamMC406_3087; glutamate---cysteine ligase / carboxylate-amine ligase: BamMC406_0068.
2. gamma-L-Glutamyl-L-cysteine <=> Glutathione. ATP + gamma-L-Glutamyl-L-cysteine + Glycine <=> ADP + Orthophosphate + Glutathione (R00497, EC 6.3.2.3). Catalysed by glutathione synthase: BamMC406_2780.

## Anthranilate degradation, anthranilate => catechol (module M00637, complete in this genome)
1. Anthranilate <=> Catechol. Anthranilate + Oxygen + NADH + H+ <=> Catechol + Ammonia + CO2 + NAD+ (R00823, EC 1.14.12.1). Catalysed by anthranilate 1,2-dioxygenase large subunit: BamMC406_3667; anthranilate 1,2-dioxygenase small subunit: BamMC406_3668; anthranilate 1,2-dioxygenase ferredoxin component: BamMC406_3669; anthranilate 1,2-dioxygenase ferredoxin reductase component: BamMC406_3670. Alternatively: Anthranilate + Oxygen + NADPH + H+ <=> Catechol + Ammonia + CO2 + NADP+ (R00825, EC 1.14.12.1). Catalysed by anthranilate 1,2-dioxygenase large subunit: BamMC406_3667; anthranilate 1,2-dioxygenase small subunit: BamMC406_3668; anthranilate 1,2-dioxygenase ferredoxin component: BamMC406_3669; anthranilate 1,2-dioxygenase ferredoxin reductase component: BamMC406_3670.

## Phosphate acetyltransferase-acetate kinase pathway, acetyl-CoA => acetate (module M00579, complete in this genome)
1. Acetyl-CoA <=> Acetyl phosphate. Acetyl-CoA + Orthophosphate <=> CoA + Acetyl phosphate (R00230, EC 2.3.1.8). Catalysed by phosphate acetyltransferase: BamMC406_4289.
2. Acetyl phosphate <=> Acetate. ATP + Acetate <=> ADP + Acetyl phosphate (R00315, EC 2.7.2.1). Catalysed by acetate kinase: BamMC406_4284.

## Proline degradation, proline => glutamate (module M00970, complete in this genome)
1. L-Proline <=> (S)-1-Pyrroline-5-carboxylate. L-Proline + Quinone <=> (S)-1-Pyrroline-5-carboxylate + Hydroquinone (R01253, EC 1.5.5.2). Catalysed by RHH-type transcriptional regulator, proline utilization regulon repressor / proline dehydrogenase / delta 1-pyrroline-5-carboxylate dehydrogenase: BamMC406_0112.
2. (S)-1-Pyrroline-5-carboxylate <=> L-Glutamate 5-semialdehyde. L-Glutamate 5-semialdehyde <=> (S)-1-Pyrroline-5-carboxylate + H2O (R03314). Non-enzymatic.
3. L-Glutamate 5-semialdehyde <=> L-Glutamate. L-Glutamate 5-semialdehyde + NADP+ + H2O <=> L-Glutamate + NADPH + H+ (R13148, EC 1.2.1.88). Catalysed by RHH-type transcriptional regulator, proline utilization regulon repressor / proline dehydrogenase / delta 1-pyrroline-5-carboxylate dehydrogenase: BamMC406_0112.

## UDP-ManNAcA biosynthesis, UDP-GlcNAc => UDP-ManNAcA (module M01014, complete in this genome)
1. UDP-N-acetyl-alpha-D-glucosamine <=> UDP-N-acetyl-D-mannosamine (R00420, EC 5.1.3.14). Catalysed by UDP-N-acetylglucosamine 2-epimerase (non-hydrolysing): BamMC406_3620, BamMC406_3695.
2. UDP-N-acetyl-D-mannosamine <=> UDP-N-acetyl-D-mannosaminouronate. UDP-N-acetyl-D-mannosamine + 2 NAD+ + H2O <=> UDP-N-acetyl-D-mannosaminouronate + 2 NADH + 2 H+ (R03317, EC 1.1.1.336). Catalysed by UDP-N-acetyl-D-mannosaminuronic acid dehydrogenase: BamMC406_3696.

## Cobalamin biosynthesis, anaerobic, uroporphyrinogen III => sirohydrochlorin => cobyrinate a,c-diamide (module M00924, partly present)
1. Uroporphyrinogen III <=> Precorrin 2. 2 S-Adenosyl-L-methionine + Uroporphyrinogen III <=> 2 S-Adenosyl-L-homocysteine + Precorrin 2 (R03194, EC 2.1.1.107). Catalysed by uroporphyrin-III C-methyltransferase: BamMC406_1573, BamMC406_2387, BamMC406_4402; uroporphyrinogen III methyltransferase / synthase: BamMC406_2333.
2. Precorrin 2 <=> Sirohydrochlorin. Reaction R03947. No gene is listed for this step.
3. Sirohydrochlorin <=> Cobalt-sirohydrochlorin. Sirohydrochlorin + Cobalt ion <=> Cobalt-sirohydrochlorin + 2 H+ (R05807, EC 4.99.1.3). Catalysed by sirohydrochlorin cobaltochelatase: BamMC406_2386.
4. Cobalt-sirohydrochlorin <=> Cobalt-factor III. Cobalt-sirohydrochlorin + S-Adenosyl-L-methionine <=> Cobalt-factor III + S-Adenosyl-L-homocysteine (R05808, EC 2.1.1.151). Catalysed by precorrin-2/cobalt-factor-2 C20-methyltransferase: BamMC406_1590.
5. Cobalt-factor III <=> Cobalt-precorrin 4. S-Adenosyl-L-methionine + Cobalt-factor III + Reduced acceptor <=> S-Adenosyl-L-homocysteine + Cobalt-precorrin 4 + Acceptor (R11580, EC 2.1.1.272). Catalysed by cobalt-precorrin 5A hydrolase / cobalt-factor III methyltransferase / precorrin-3B C17-methyltransferase: BamMC406_1589.
6. Cobalt-precorrin 4 <=> Cobalt-precorrin 5A. Cobalt-precorrin 4 + S-Adenosyl-L-methionine <=> Cobalt-precorrin 5A + S-Adenosyl-L-homocysteine (R05810, EC 2.1.1.271). Catalysed by precorrin-4/cobalt-precorrin-4 C11-methyltransferase: BamMC406_1596.
7. Cobalt-precorrin 5A <=> Cobalt-precorrin 5B. Cobalt-precorrin 5A + H2O <=> Cobalt-precorrin 5B + Acetaldehyde (R07772, EC 3.7.1.12). Catalysed by cobalt-precorrin 5A hydrolase: BamMC406_1572; cobalt-precorrin 5A hydrolase / cobalt-factor III methyltransferase / precorrin-3B C17-methyltransferase: BamMC406_1589.
8. Cobalt-precorrin 5B <=> Cobalt-precorrin 6. Cobalt-precorrin 5B + S-Adenosyl-L-methionine <=> Cobalt-precorrin 6 + S-Adenosyl-L-homocysteine (R07773, EC 2.1.1.195). Catalysed by cobalt-precorrin-5B (C1)-methyltransferase: BamMC406_1594.
9. Cobalt-precorrin 6 <=> Cobalt-dihydro-precorrin 6. Cobalt-precorrin 6 + NADH + H+ <=> Cobalt-dihydro-precorrin 6 + NAD+ (R05812, EC 1.3.1.106). Catalysed by precorrin-6A/cobalt-precorrin-6A reductase: BamMC406_1595.
10. Cobalt-dihydro-precorrin 6 <=> Cobalt-precorrin 7. Cobalt-dihydro-precorrin 6 + S-Adenosyl-L-methionine <=> Cobalt-precorrin 7 + S-Adenosyl-L-homocysteine + CO2 (R07774, EC 2.1.1.196). Catalysed by precorrin-6B C5,15-methyltransferase / cobalt-precorrin-6B C5,C15-methyltransferase: BamMC406_1593.
11. Cobalt-precorrin 7 <=> Cobalt-precorrin 8. Cobalt-precorrin 7 + S-Adenosyl-L-methionine <=> Cobalt-precorrin 8 + S-Adenosyl-L-homocysteine (R07775, EC 2.1.1.289). Catalysed by precorrin-6B C5,15-methyltransferase / cobalt-precorrin-6B C5,C15-methyltransferase: BamMC406_1593.
12. Cobalt-precorrin 8 <=> Cobyrinate (R05814, EC 5.4.99.60). Catalysed by precorrin-8X/cobalt-precorrin-8 methylmutase: BamMC406_1591.
13. Cobyrinate <=> Cob(II)yrinate a,c diamide. Cobyrinate + 2 L-Glutamine + 2 ATP + 2 H2O <=> Cob(II)yrinate a,c diamide + 2 L-Glutamate + 2 ADP + 2 Orthophosphate (R05815, EC 6.3.5.11). Catalysed by cobyrinic acid a,c-diamide synthase: BamMC406_1570.

## Reductive citrate cycle (Arnon-Buchanan cycle) (module M00173, partly present)
1. Acetyl-CoA <=> Pyruvate. Reaction R01196 or R10866. No gene is listed for this step.
2. Pyruvate <=> Phosphoenolpyruvate. ATP + Pyruvate + H2O <=> AMP + Phosphoenolpyruvate + Orthophosphate (R00199, EC 2.7.9.2). Catalysed by pyruvate, water dikinase: BamMC406_1904.
3. Phosphoenolpyruvate <=> Oxaloacetate. Orthophosphate + Oxaloacetate <=> H2O + Phosphoenolpyruvate + CO2 (R00345, EC 4.1.1.31). Catalysed by phosphoenolpyruvate carboxylase: BamMC406_2335.
  Alternative to steps 2-3: Pyruvate <=> Oxaloacetate. ATP + Pyruvate + HCO3- <=> ADP + Orthophosphate + Oxaloacetate (R00344, EC 6.4.1.1). Catalysed by pyruvate carboxylase: BamMC406_5521.
4. Oxaloacetate <=> (S)-Malate. Reaction R00342 (BamMC406_3825, BamMC406_4642), as in step 10 of module M00009.
5. (S)-Malate <=> Fumarate. Reaction R01082 (BamMC406_2112, BamMC406_0970), as in step 9 of module M00009.
6. Fumarate <=> Succinate. Reaction R02164 (BamMC406_3829, BamMC406_3830, BamMC406_3827, BamMC406_3828), as in step 8 of module M00009.
7. Succinate <=> Succinyl-CoA. Reaction R00405 (BamMC406_2569, BamMC406_2570), as in step 7 of module M00009.
8. Succinyl-CoA <=> 2-Oxoglutarate. Reaction R01197. No gene is listed for this step.
9. 2-Oxoglutarate <=> Isocitrate. Reaction R00267 (BamMC406_2442, BamMC406_2443), as in step 3 of module M00009.
10. Isocitrate <=> cis-Aconitate. Reaction R01900 (BamMC406_3821, BamMC406_6450), as in step 2 of module M00009.
11. cis-Aconitate <=> Citrate. Reaction R01325 (BamMC406_3821, BamMC406_6450), as in step 2 of module M00009.
12. Citrate <=> (3S)-Citryl-CoA. Reaction R01322. No gene is listed for this step.
13. (3S)-Citryl-CoA <=> Oxaloacetate + Acetyl-CoA. Reaction R00354. No gene is listed for this step.

## Cobalamin biosynthesis, aerobic, uroporphyrinogen III => precorrin 2 => cobyrinate a,c-diamide (module M00925, partly present)
1. Uroporphyrinogen III <=> Precorrin 2. Reaction R03194 (BamMC406_1573, BamMC406_2387, BamMC406_4402, BamMC406_2333), as in step 1 of module M00924.
2. Precorrin 2 <=> Precorrin 3A. S-Adenosyl-L-methionine + Precorrin 2 <=> S-Adenosyl-L-homocysteine + Precorrin 3A + H+ (R03948, EC 2.1.1.130). Catalysed by precorrin-2/cobalt-factor-2 C20-methyltransferase: BamMC406_1590.
3. Precorrin 3A <=> Precorrin 3B. Precorrin 3A + Oxygen + NADH + H+ <=> Precorrin 3B + NAD+ + H2O (R05217, EC 1.14.13.83). Catalysed by precorrin-3B synthase: BamMC406_1592.
4. Precorrin 3B <=> Precorrin 4. S-Adenosyl-L-methionine + Precorrin 3B <=> S-Adenosyl-L-homocysteine + Precorrin 4 (R05180, EC 2.1.1.131). Catalysed by cobalt-precorrin 5A hydrolase / cobalt-factor III methyltransferase / precorrin-3B C17-methyltransferase: BamMC406_1589.
5. Precorrin 4 <=> Precorrin 5. S-Adenosyl-L-methionine + Precorrin 4 <=> S-Adenosyl-L-homocysteine + Precorrin 5 (R05181, EC 2.1.1.133). Catalysed by precorrin-4/cobalt-precorrin-4 C11-methyltransferase: BamMC406_1596.
6. Precorrin 5 <=> Precorrin 6X. Reaction R05219. No gene is listed for this step.
7. Precorrin 6X <=> Precorrin 6Y. Precorrin 6Y + NADP+ <=> Precorrin 6X + NADPH + H+ (R05150, EC 1.3.1.54). Catalysed by precorrin-6A/cobalt-precorrin-6A reductase: BamMC406_1595.
8. Precorrin 6Y <=> Precorrin 8X. 2 S-Adenosyl-L-methionine + Precorrin 6Y <=> 2 S-Adenosyl-L-homocysteine + Precorrin 8X + CO2 (R05149, EC 2.1.1.132). Catalysed by precorrin-6B C5,15-methyltransferase / cobalt-precorrin-6B C5,C15-methyltransferase: BamMC406_1593.
9. Precorrin 8X <=> Hydrogenobyrinate (R05177, EC 5.4.99.61). Catalysed by precorrin-8X/cobalt-precorrin-8 methylmutase: BamMC406_1591.
10. Hydrogenobyrinate <=> Hydrogenobyrinate a,c diamide. Hydrogenobyrinate + 2 L-Glutamine + 2 ATP + 2 H2O <=> Hydrogenobyrinate a,c diamide + 2 Orthophosphate + 2 L-Glutamate + 2 ADP (R05224, EC 6.3.5.9). Catalysed by cobyrinic acid a,c-diamide synthase: BamMC406_1570.
11. Hydrogenobyrinate a,c diamide <=> Cob(II)yrinate a,c diamide. Hydrogenobyrinate a,c diamide + Cobalt ion + ATP + H2O <=> Cob(II)yrinate a,c diamide + Orthophosphate + ADP + H+ (R05227, EC 6.6.1.2). Catalysed by cobaltochelatase CobN: BamMC406_1576.

## KDO2-lipid A biosynthesis, Raetz pathway, LpxL-LpxM type (module M00060, partly present)
1. UDP-N-acetyl-alpha-D-glucosamine <=> UDP-3-O-(3-hydroxytetradecanoyl)-N-acetylglucosamine. (3R)-3-Hydroxytetradecanoyl-[acyl-carrier protein] + UDP-N-acetyl-alpha-D-glucosamine <=> Acyl-carrier protein + UDP-3-O-(3-hydroxytetradecanoyl)-N-acetylglucosamine (R04567, EC 2.3.1.129). Catalysed by UDP-N-acetylglucosamine acyltransferase: BamMC406_1909.
2. UDP-3-O-(3-hydroxytetradecanoyl)-N-acetylglucosamine <=> UDP-3-O-(3-hydroxytetradecanoyl)-D-glucosamine. UDP-3-O-(3-hydroxytetradecanoyl)-N-acetylglucosamine + H2O <=> UDP-3-O-(3-hydroxytetradecanoyl)-D-glucosamine + Acetate (R04587, EC 3.5.1.108). Catalysed by UDP-3-O-[3-hydroxymyristoyl] N-acetylglucosamine deacetylase: BamMC406_0495.
3. UDP-3-O-(3-hydroxytetradecanoyl)-D-glucosamine <=> UDP-2,3-bis(3-hydroxytetradecanoyl)glucosamine. UDP-3-O-(3-hydroxytetradecanoyl)-D-glucosamine + (3R)-3-Hydroxytetradecanoyl-[acyl-carrier protein] <=> UDP-2,3-bis(3-hydroxytetradecanoyl)glucosamine + Acyl-carrier protein (R04550, EC 2.3.1.191). Catalysed by UDP-3-O-[3-hydroxymyristoyl] glucosamine N-acyltransferase: BamMC406_1911.
4. UDP-2,3-bis(3-hydroxytetradecanoyl)glucosamine <=> Lipid X. UDP-2,3-bis(3-hydroxytetradecanoyl)glucosamine + H2O <=> UMP + Lipid X (R04549, EC 3.6.1.54). Catalysed by UDP-2,3-diacylglucosamine hydrolase: BamMC406_1987.
5. UDP-2,3-bis(3-hydroxytetradecanoyl)glucosamine + Lipid X <=> Lipid A disaccharide. UDP-2,3-bis(3-hydroxytetradecanoyl)glucosamine + Lipid X <=> UDP + Lipid A disaccharide (R04606, EC 2.4.1.182). Catalysed by lipid-A-disaccharide synthase: BamMC406_1908.
6. Lipid A disaccharide <=> 2,3,2'3'-Tetrakis(3-hydroxytetradecanoyl)-D-glucosaminyl-1,6-beta-D-glucosamine 1,4'-bisphosphate. ATP + Lipid A disaccharide <=> ADP + 2,3,2'3'-Tetrakis(3-hydroxytetradecanoyl)-D-glucosaminyl-1,6-beta-D-glucosamine 1,4'-bisphosphate (R04657, EC 2.7.1.130). Catalysed by tetraacyldisaccharide 4'-kinase: BamMC406_2463.
7. 2,3,2'3'-Tetrakis(3-hydroxytetradecanoyl)-D-glucosaminyl-1,6-beta-D-glucosamine 1,4'-bisphosphate <=> 3-Deoxy-D-manno-octulosonyl-lipid IV(A). 2,3,2'3'-Tetrakis(3-hydroxytetradecanoyl)-D-glucosaminyl-1,6-beta-D-glucosamine 1,4'-bisphosphate + CMP-3-deoxy-D-manno-octulosonate <=> 3-Deoxy-D-manno-octulosonyl-lipid IV(A) + CMP (R04658, EC 2.4.99.12). Catalysed by 3-deoxy-D-manno-octulosonic-acid transferase: BamMC406_0786.
8. 3-Deoxy-D-manno-octulosonyl-lipid IV(A) <=> KDO2-lipid IVA. 3-Deoxy-D-manno-octulosonyl-lipid IV(A) + CMP-3-deoxy-D-manno-octulosonate <=> KDO2-lipid IVA + CMP (R05074, EC 2.4.99.13). Catalysed by 3-deoxy-D-manno-octulosonic-acid transferase: BamMC406_0786.
9. KDO2-lipid IVA <=> Lauroyl-KDO2-lipid IV(A). Dodecanoyl-[acyl-carrier protein] + KDO2-lipid IVA <=> Lauroyl-KDO2-lipid IV(A) + Acyl-carrier protein (R05146, EC 2.3.1.241). Catalysed by Kdo2-lipid IVA lauroyltransferase/acyltransferase: BamMC406_2993.
10. Lauroyl-KDO2-lipid IV(A) <=> KDO2-lipid A. Reaction R05075. No gene is listed for this step.

## Methionine biosynthesis, aspartate => homoserine => methionine (module M00017, partly present)
1. L-Aspartate <=> 4-Phospho-L-aspartate. Reaction R00480 (BamMC406_1979), as in step 1 of module M00016.
2. 4-Phospho-L-aspartate <=> L-Aspartate 4-semialdehyde. Reaction R02291 (BamMC406_3849), as in step 2 of module M00016.
3. L-Aspartate 4-semialdehyde <=> L-Homoserine. Reaction R01773 (BamMC406_1764, BamMC406_4844), as in step 3 of module M00018. Alternatively: Reaction R01775 (BamMC406_1764, BamMC406_4844), as in step 3 of module M00018.
4. L-Homoserine <=> O-Succinyl-L-homoserine. Succinyl-CoA + L-Homoserine <=> CoA + O-Succinyl-L-homoserine (R01777, EC 2.3.1.46). Catalysed by homoserine O-acetyltransferase/O-succinyltransferase: BamMC406_3037.
5. O-Succinyl-L-homoserine <=> L-Cystathionine. Reaction R03260. No gene is listed for this step.
6. From the product of step 3: L-Homoserine <=> O-Phospho-L-homoserine. Reaction R01771 (BamMC406_3764), as in step 4 of module M00018.
7. O-Phospho-L-homoserine <=> L-Cystathionine. Reaction R13363. No gene is listed for this step.
8. L-Cystathionine <=> L-Homocysteine. L-Cystathionine + H2O <=> L-Homocysteine + Ammonia + Pyruvate (R01286, EC 4.4.1.13). Catalysed by cysteine-S-conjugate beta-lyase: BamMC406_1691, BamMC406_4775; cysteine-S-conjugate beta-lyase: BamMC406_3426, BamMC406_6111.
9. L-Homocysteine <=> L-Methionine. 5-Methyltetrahydrofolate + L-Homocysteine <=> Tetrahydrofolate + L-Methionine (R00946, EC 2.1.1.13). Catalysed by 5-methyltetrahydrofolate--homocysteine methyltransferase: BamMC406_2828, BamMC406_2829. Alternatively: 5-Methyltetrahydropteroyltri-L-glutamate + L-Homocysteine <=> Tetrahydropteroyltri-L-glutamate + L-Methionine (R04405, EC 2.1.1.14). Catalysed by 5-methyltetrahydropteroyltriglutamate--homocysteine methyltransferase: BamMC406_5175.

## C5 isoprenoid biosynthesis, non-mevalonate pathway (module M00096, partly present)
1. D-Glyceraldehyde 3-phosphate + Pyruvate <=> 1-Deoxy-D-xylulose 5-phosphate. Pyruvate + D-Glyceraldehyde 3-phosphate <=> 1-Deoxy-D-xylulose 5-phosphate + CO2 (R05636, EC 2.2.1.7). Catalysed by 1-deoxy-D-xylulose-5-phosphate synthase: BamMC406_3776.
2. 1-Deoxy-D-xylulose 5-phosphate <=> 2-C-Methyl-D-erythritol 4-phosphate. 2-C-Methyl-D-erythritol 4-phosphate + NADP+ <=> 1-Deoxy-D-xylulose 5-phosphate + NADPH + H+ (R05688, EC 1.1.1.267). Catalysed by 1-deoxy-D-xylulose-5-phosphate reductoisomerase: BamMC406_1915.
3. 2-C-Methyl-D-erythritol 4-phosphate <=> 4-(Cytidine 5'-diphospho)-2-C-methyl-D-erythritol. 2-C-Methyl-D-erythritol 4-phosphate + CTP <=> 4-(Cytidine 5'-diphospho)-2-C-methyl-D-erythritol + Diphosphate (R05633, EC 2.7.7.60). Catalysed by 2-C-methyl-D-erythritol 4-phosphate cytidylyltransferase: BamMC406_1858.
4. 4-(Cytidine 5'-diphospho)-2-C-methyl-D-erythritol <=> 2-Phospho-4-(cytidine 5'-diphospho)-2-C-methyl-D-erythritol. 4-(Cytidine 5'-diphospho)-2-C-methyl-D-erythritol + ATP <=> 2-Phospho-4-(cytidine 5'-diphospho)-2-C-methyl-D-erythritol + ADP (R05634, EC 2.7.1.148). Catalysed by 4-diphosphocytidyl-2-C-methyl-D-erythritol kinase: BamMC406_2719.
5. 2-Phospho-4-(cytidine 5'-diphospho)-2-C-methyl-D-erythritol <=> 2-C-Methyl-D-erythritol 2,4-cyclodiphosphate. 2-Phospho-4-(cytidine 5'-diphospho)-2-C-methyl-D-erythritol <=> 2-C-Methyl-D-erythritol 2,4-cyclodiphosphate + CMP (R05637, EC 4.6.1.12). Catalysed by 2-C-methyl-D-erythritol 2,4-cyclodiphosphate synthase: BamMC406_1857.
6. 2-C-Methyl-D-erythritol 2,4-cyclodiphosphate <=> 1-Hydroxy-2-methyl-2-butenyl 4-diphosphate. 2-C-Methyl-D-erythritol 2,4-cyclodiphosphate + 2 Reduced ferredoxin <=> 1-Hydroxy-2-methyl-2-butenyl 4-diphosphate + H2O + 2 Oxidized ferredoxin (R08689, EC 1.17.7.1). Catalysed by (E)-4-hydroxy-3-methylbut-2-enyl-diphosphate synthase: BamMC406_1723. Alternatively: 1-Hydroxy-2-methyl-2-butenyl 4-diphosphate + H2O + Oxidized flavodoxin <=> 2-C-Methyl-D-erythritol 2,4-cyclodiphosphate + Reduced flavodoxin (R10859, EC 1.17.7.3). Catalysed by (E)-4-hydroxy-3-methylbut-2-enyl-diphosphate synthase: BamMC406_1723.
7. 1-Hydroxy-2-methyl-2-butenyl 4-diphosphate <=> Isopentenyl diphosphate. 1-Hydroxy-2-methyl-2-butenyl 4-diphosphate + 2 Reduced ferredoxin + 2 H+ <=> Isopentenyl diphosphate + 2 Oxidized ferredoxin + H2O (R05884, EC 1.17.7.4). Catalysed by 4-hydroxy-3-methylbut-2-en-1-yl diphosphate reductase: BamMC406_2417, BamMC406_5423.
8. Isopentenyl diphosphate <=> Dimethylallyl diphosphate. Reaction R01123. No gene is listed for this step.

## De novo pyrimidine biosynthesis, glutamine (+ PRPP) => UMP (module M00051, partly present)
1. L-Glutamine <=> Carbamoyl phosphate. 2 ATP + L-Glutamine + HCO3- + H2O <=> 2 ADP + Orthophosphate + L-Glutamate + Carbamoyl phosphate (R00575, EC 6.3.5.5). Catalysed by carbamoyl-phosphate synthase large subunit: BamMC406_1181; carbamoyl-phosphate synthase small subunit: BamMC406_1179.
2. Carbamoyl phosphate <=> N-Carbamoyl-L-aspartate. Carbamoyl phosphate + L-Aspartate <=> Orthophosphate + N-Carbamoyl-L-aspartate (R01397, EC 2.1.3.2). Catalysed by aspartate carbamoyltransferase catalytic subunit: BamMC406_0757, BamMC406_4709.
3. N-Carbamoyl-L-aspartate <=> (S)-Dihydroorotate. (S)-Dihydroorotate + H2O <=> N-Carbamoyl-L-aspartate (R01993, EC 3.5.2.3). Catalysed by dihydroorotase: BamMC406_0596, BamMC406_0758.
4. (S)-Dihydroorotate <=> Orotate. (S)-Dihydroorotate + Quinone <=> Orotate + Hydroquinone (R01868, EC 1.3.5.2). Catalysed by dihydroorotate dehydrogenase: BamMC406_1476. Alternatively: (S)-Dihydroorotate + NAD+ <=> Orotate + H+ + NADH (R01869, EC 1.3.1.14). Catalysed by dihydroorotate dehydrogenase electron transfer subunit: BamMC406_5682; dihydroorotate dehydrogenase (NAD+) catalytic subunit: BamMC406_5681.
5. Orotate + 5-Phospho-alpha-D-ribose 1-diphosphate <=> Orotidine 5'-phosphate. Orotidine 5'-phosphate + Diphosphate <=> Orotate + 5-Phospho-alpha-D-ribose 1-diphosphate (R01870, EC 2.4.2.10). Catalysed by orotate phosphoribosyltransferase: BamMC406_0244.
6. Orotidine 5'-phosphate <=> UMP. Orotidine 5'-phosphate <=> UMP + CO2 (R00965, EC 4.1.1.23). Catalysed by orotidine-5'-phosphate decarboxylase: BamMC406_0551.

## Pimeloyl-ACP biosynthesis, BioC-BioH pathway, malonyl-ACP => pimeloyl-ACP (module M00572, partly present)
1. Malonyl-[acyl-carrier protein] <=> Malonyl-[acp] methyl ester. S-Adenosyl-L-methionine + Malonyl-[acyl-carrier protein] <=> S-Adenosyl-L-homocysteine + Malonyl-[acp] methyl ester (R09543, EC 2.1.1.197). Catalysed by malonyl-CoA O-methyltransferase: BamMC406_2766.
2. Malonyl-[acp] methyl ester <=> 3-Ketoglutaryl-[acp] methyl ester. Malonyl-[acp] methyl ester + Malonyl-[acyl-carrier protein] <=> 3-Ketoglutaryl-[acp] methyl ester + CO2 + Acyl-carrier protein (R10115, EC 2.3.1.179, 2.3.1.41). Catalysed by 3-oxoacyl-[acyl-carrier-protein] synthase I: BamMC406_2685, BamMC406_4083, BamMC406_4087; 3-oxoacyl-[acyl-carrier-protein] synthase II: BamMC406_1005, BamMC406_4086.
3. 3-Ketoglutaryl-[acp] methyl ester <=> 3-Hydroxyglutaryl-[acp] methyl ester. 3-Ketoglutaryl-[acp] methyl ester + NADPH + H+ <=> 3-Hydroxyglutaryl-[acp] methyl ester + NADP+ (R10116, EC 1.1.1.100). Catalysed by 3-oxoacyl-[acyl-carrier protein] reductase: BamMC406_1003, BamMC406_1337, BamMC406_2208, BamMC406_2294, BamMC406_2329, BamMC406_2399, BamMC406_2677, BamMC406_3192, BamMC406_3517, BamMC406_3582, BamMC406_4085, BamMC406_4634, BamMC406_4640, BamMC406_4703, BamMC406_5255, BamMC406_5538.
4. 3-Hydroxyglutaryl-[acp] methyl ester <=> Enoylglutaryl-[acp] methyl ester. 3-Hydroxyglutaryl-[acp] methyl ester <=> Enoylglutaryl-[acp] methyl ester + H2O (R10117, EC 4.2.1.59). Catalysed by 3-hydroxyacyl-[acyl-carrier-protein] dehydratase: BamMC406_1910.
5. Enoylglutaryl-[acp] methyl ester <=> Glutaryl-[acp] methyl ester. Reaction R10118. No gene is listed for this step.
6. Glutaryl-[acp] methyl ester <=> 3-Ketopimeloyl-[acp] methyl ester. Glutaryl-[acp] methyl ester + Malonyl-[acyl-carrier protein] <=> 3-Ketopimeloyl-[acp] methyl ester + CO2 + Acyl-carrier protein (R10119, EC 2.3.1.179, 2.3.1.41). Catalysed by 3-oxoacyl-[acyl-carrier-protein] synthase I: BamMC406_2685, BamMC406_4083, BamMC406_4087; 3-oxoacyl-[acyl-carrier-protein] synthase II: BamMC406_1005, BamMC406_4086.
7. 3-Ketopimeloyl-[acp] methyl ester <=> 3-Hydroxypimeloyl-[acp] methyl ester. 3-Ketopimeloyl-[acp] methyl ester + NADPH + H+ <=> 3-Hydroxypimeloyl-[acp] methyl ester + NADP+ (R10120, EC 1.1.1.100). Catalysed by 3-oxoacyl-[acyl-carrier protein] reductase: BamMC406_1003, BamMC406_1337, BamMC406_2208, BamMC406_2294, BamMC406_2329, BamMC406_2399, BamMC406_2677, BamMC406_3192, BamMC406_3517, BamMC406_3582, BamMC406_4085, BamMC406_4634, BamMC406_4640, BamMC406_4703, BamMC406_5255, BamMC406_5538.
8. 3-Hydroxypimeloyl-[acp] methyl ester <=> Enoylpimeloyl-[acp] methyl ester. 3-Hydroxypimeloyl-[acp] methyl ester <=> Enoylpimeloyl-[acp] methyl ester + H2O (R10121, EC 4.2.1.59). Catalysed by 3-hydroxyacyl-[acyl-carrier-protein] dehydratase: BamMC406_1910.
9. Enoylpimeloyl-[acp] methyl ester <=> Pimeloyl-[acyl-carrier protein] methyl ester. Reaction R10122. No gene is listed for this step.
10. Pimeloyl-[acyl-carrier protein] methyl ester <=> Pimeloyl-[acyl-carrier protein]. Reaction R09725. No gene is listed for this step.

## Phenylacetate degradation, phenylaxetate => acetyl-CoA/succinyl-CoA (module M00878, partly present)
1. Phenylacetic acid <=> Phenylacetyl-CoA. ATP + Phenylacetic acid + CoA <=> AMP + Diphosphate + Phenylacetyl-CoA (R02539, EC 6.2.1.30). Catalysed by phenylacetate-CoA ligase: BamMC406_0469, BamMC406_4422.
2. Phenylacetyl-CoA <=> 2-(1,2-Epoxy-1,2-dihydrophenyl)acetyl-CoA. Phenylacetyl-CoA + Oxygen + NADPH + H+ <=> 2-(1,2-Epoxy-1,2-dihydrophenyl)acetyl-CoA + H2O + NADP+ (R09838, EC 1.14.13.149). Catalysed by ring-1,2-phenylacetyl-CoA epoxidase subunit PaaA: BamMC406_0258, BamMC406_5827; ring-1,2-phenylacetyl-CoA epoxidase subunit PaaB: BamMC406_0257; ring-1,2-phenylacetyl-CoA epoxidase subunit PaaC: BamMC406_0256; ring-1,2-phenylacetyl-CoA epoxidase subunit PaaD: BamMC406_0255; ring-1,2-phenylacetyl-CoA epoxidase subunit PaaE: BamMC406_0254.
3. 2-(1,2-Epoxy-1,2-dihydrophenyl)acetyl-CoA <=> 2-Oxepin-2(3H)-ylideneacetyl-CoA (R09837, EC 5.3.3.18). Catalysed by 2-(1,2-epoxy-1,2-dihydrophenyl)acetyl-CoA isomerase: BamMC406_0471.
4. 2-Oxepin-2(3H)-ylideneacetyl-CoA <=> 3-Oxo-5,6-dehydrosuberyl-CoA semialdehyde. Reaction R09836. No gene is listed for this step.
5. 3-Oxo-5,6-dehydrosuberyl-CoA semialdehyde <=> 3-Oxo-5,6-dehydrosuberyl-CoA. Reaction R09820. No gene is listed for this step.
6. 3-Oxo-5,6-dehydrosuberyl-CoA <=> 5-Carboxy-2-pentenoyl-CoA. 3-Oxo-5,6-dehydrosuberyl-CoA + CoA <=> 5-Carboxy-2-pentenoyl-CoA + Acetyl-CoA (R09839, EC 2.3.1.223). Catalysed by 2-(1,2-epoxy-1,2-dihydrophenyl)acetyl-CoA isomerase: BamMC406_0471.
7. 5-Carboxy-2-pentenoyl-CoA <=> (3S)-3-Hydroxyadipyl-CoA. 5-Carboxy-2-pentenoyl-CoA + H2O <=> (3S)-3-Hydroxyadipyl-CoA (R06942, EC 4.2.1.17). Catalysed by enoyl-CoA hydratase: BamMC406_0474.
8. (3S)-3-Hydroxyadipyl-CoA <=> 3-Oxoadipyl-CoA. (3S)-3-Hydroxyadipyl-CoA + NAD+ <=> 3-Oxoadipyl-CoA + NADH + H+ (R06941, EC 1.1.1.157). Catalysed by 3-hydroxybutyryl-CoA dehydrogenase: BamMC406_3533, BamMC406_4423, BamMC406_5530.
9. 3-Oxoadipyl-CoA <=> Succinyl-CoA. Succinyl-CoA + Acetyl-CoA <=> CoA + 3-Oxoadipyl-CoA (R00829, EC 2.3.1.16). Catalysed by acetyl-CoA acyltransferase: BamMC406_1822, BamMC406_2637.

## NAD biosynthesis, tryptophan => quinolinate => NAD (module M00912, partly present)
1. L-Tryptophan <=> L-Formylkynurenine. L-Tryptophan + Oxygen <=> L-Formylkynurenine (R00678, EC 1.13.11.11). Catalysed by tryptophan 2,3-dioxygenase: BamMC406_2498.
2. L-Formylkynurenine <=> L-Kynurenine. L-Formylkynurenine + H2O <=> Formate + L-Kynurenine (R01959, EC 3.5.1.9). Catalysed by arylformamidase: BamMC406_1624; arylformamidase: BamMC406_2496.
3. L-Kynurenine <=> 3-Hydroxy-L-kynurenine. Reaction R01960. No gene is listed for this step.
4. 3-Hydroxy-L-kynurenine <=> 3-Hydroxyanthranilate. 3-Hydroxy-L-kynurenine + H2O <=> 3-Hydroxyanthranilate + L-Alanine (R02668, EC 3.7.1.3). Catalysed by kynureninase: BamMC406_2497.
5. 3-Hydroxyanthranilate <=> 2-Amino-3-carboxymuconate semialdehyde. Reaction R02665. No gene is listed for this step.
6. 2-Amino-3-carboxymuconate semialdehyde <=> Quinolinate. Quinolinate + H2O <=> 2-Amino-3-carboxymuconate semialdehyde (R04293). Non-enzymatic.
7. Quinolinate <=> Nicotinate D-ribonucleotide. Reaction R03348 (BamMC406_2423), as in step 3 of module M00115.
8. Nicotinate D-ribonucleotide <=> Deamino-NAD+. Reaction R03005 (BamMC406_2214, BamMC406_4793), as in step 4 of module M00115.
9. Deamino-NAD+ <=> NAD+. Reaction R00189 (BamMC406_5167), as in step 5 of module M00115. Alternatively: Reaction R00257 (BamMC406_2322), as in step 5 of module M00115.
